Cardiolipin Biosynthesis CL(a-13:0/a-15:0/i-24:0/i-24:0)[rac] (SMP0361085, PW366907)

Organism: Homo sapiens
Category: Metabolite Pathway / Metabolic

Reactions among these elements
1. Dihydroxyacetone phosphate + NADH => Glycerol 3-phosphate + NAD; enzyme: Glycerol-3-phosphate dehydrogenase [NAD(+)], cytoplasmic (GPD1)
2. Anteisotridecanoyl-CoA + Glycerol 3-phosphate => Coenzyme A + LysoPA(a-13:0/0:0); enzyme: Glycerol-3-phosphate acyltransferase (GPAM)
3. LysoPA(a-13:0/0:0) + Anteisopentadecanoyl-CoA => PA(a-13:0/a-15:0) + Coenzyme A; enzyme: 1-Acyl-sn-glycerol-3-phosphate acyltransferase epsilon (AGPAT5)
4. Cytidine triphosphate + PA(a-13:0/a-15:0) => Pyrophosphate + CDP-DG(a-13:0/a-15:0); enzyme: Phosphatidate cytidylyltransferase 2 (CDS2)
5. CDP-DG(a-13:0/a-15:0) + Glycerol 3-phosphate => PGP(a-13:0/a-15:0) + Cytidine monophosphate; enzyme: CDP-diacylglycerol--glycerol-3-phosphate 3-phosphatidyltransferase, mitochondrial (PGS1)

Proteins
Glycerol-3-phosphate dehydrogenase [NAD(+)], cytoplasmic (GPD1, P21695); 1-Acyl-sn-glycerol-3-phosphate acyltransferase epsilon (AGPAT5, Q9NUQ2); Phosphatidate cytidylyltransferase 2 (CDS2, O95674); CDP-diacylglycerol--glycerol-3-phosphate 3-phosphatidyltransferase, mitochondrial (PGS1, Q32NB8); Phosphatidylglycerophosphatase and protein-tyrosine phosphatase 1 (PTPMT1, Q8WUK0); Cardiolipin synthase (CRLS1, Q9UJA2); Glycerol-3-phosphate acyltransferase

Genes in the diagram
GPAM

Metabolites
Anteisopentadecanoyl-CoA; Anteisotridecanoyl-CoA; CDP-DG(a-13:0/a-15:0); CDP-DG(i-24:0/i-24:0); Coenzyme A; Cytidine monophosphate; Cytidine triphosphate; Dihydroxyacetone phosphate; Glycerol 3-phosphate; Hydrogen Ion; LysoPA(a-13:0/0:0); NAD; NADH; PA(a-13:0/a-15:0); PG(16:0/16:0); PGP(a-13:0/a-15:0); Phosphate; Pyrophosphate; Water

Summary
Cardiolipin (CL) is an important component of the inner mitochondrial membrane where it constitutes about 20% of the total lipid composition. It is essential for the optimal function of numerous enzymes that are involved in mitochondrial energy metabolism (Wikipedia). Cardiolipin biosynthesis occurs mainly in the mitochondria, but there also exists an alternative synthesis route for CDP-diacylglycerol that takes place in the endoplasmic reticulum. This second route may supplement this pathway. All membrane-localized enzymes are coloured dark green in the image. First, dihydroxyacetone phosphate (or glycerone phosphate) from glycolysis is used by the cytosolic enzyme glycerol-3-phosphate dehydrogenase [NAD(+)] to synthesize sn-glycerol 3-phosphate. Second, the mitochondrial outer membrane enzyme glycerol-3-phosphate acyltransferase esterifies an acyl-group to the sn-1 position of sn-glycerol 3-phosphate to form 1-acyl-sn-glycerol 3-phosphate (lysophosphatidic acid or LPA). Third, the enzyme 1-acyl-sn-glycerol-3-phosphate acyltransferase converts LPA into phosphatidic acid (PA or 1,2-diacyl-sn-glycerol 3-phosphate) by esterifying an acyl-group to the sn-2 position of the glycerol backbone. PA is then transferred to the inner mitochondrial membrane to continue cardiolipin synthesis. Fourth, magnesium-dependent phosphatidate cytidylyltransferase catalyzes the conversion of PA into CDP-diacylglycerol. Fifth, CDP-diacylglycerol--glycerol-3-phosphate 3-phosphatidyltransferase synthesizes phosphatidylglycerophosphate (PGP). Sixth, phosphatidylglycerophosphatase and protein-tyrosine phosphatase dephosphorylates PGP to form phosphatidylglycerol (PG). Last, cardiolipin synthase catalyzes the synthesis of cardiolipin by transferring a phosphatidyl group from a second CDP-diacylglycerol to PG. It requires a divalent metal cation cofactor.

References
PMID 16678169, PMID 21173190, PMID 22409430, PMID 16460752, PMID 24549054, PMID 7772607, PMID 14702039, PMID 17974005